modelPOA_new (euba/BacArena): Pentose and glucuronate interconversions
Organism: Pseudomonas aeruginosa PAO1
7 reactions and 15 genes.

1. Propanoyl-CoA:acetyl-CoA C-acyltransferase
   Acetyl-CoA + Propanoyl-CoA <-> CoA + 2-Methylacetoacetyl-CoA
   Genes: PA2940 or foaB [PA3013]

2. N4-Acetylaminobutanal:NAD+ oxidoreductase
   H2O + N4-Acetylaminobutanal + NAD+ -> 4-Acetamidobutanoate + H+ + NADH
   Genes: PA5312 or PA0219 or exaC [PA1984] or PA4022 or PA4073 or PA4189 or PA4899 or PA1027

3. L-valine transport in via proton symport
   L-Valine[e] + Sodium[e] -> Sodium + L-Valine
   Genes: braB [PA1590]

4. Pseudomonas Common O polysaccharide detachment
   H2O + Rha(alpha1,3)-Rha-(alpha1,2)-Rha-(alpha1,4)-N-acetylglucosamine pyrophosphorylundecaprenol -> Pseudomonas Common O Polysaccharide + N-Acetyl-D-glucosaminyldiphosphoundecaprenol

5. (3R)-3-Hydroxy-cis-hexadec-9-enoyl-[acyl-carrier-protein] hydro-lyase
   R-3-hydroxy-(9Z)-hexadecenoyl-ACP -> H2O + trans,cis-hexadec-2,9-dienoyl-acp
   Genes: fabA [PA1610] or fabZ [PA3645]

6. 1,2-dihydroxy-3-keto-5-methylthiopentene dioxygenase (3-methylthiopropionate)
   1,2-dihydroxy-3-keto-5-methylthiopentene + Oxygen -> CO + 3-(Methylthio)propionic acid + Formate
   Genes: PA1684

7. L-Tryptophan:oxygen 2,3-oxidoreductase (decyclizing)
   L-Tryptophan + Oxygen -> L-Formylkynurenine + H+
   Genes: kynA [PA2579]